poly(glycerol phosphate) wall teichoic acid biosynthesis in Hyphomicrobium nitrativorans
Subsystem of Hyphomicrobium-nitrativorans (paromita98/RECONSTRUCTION-OF-GENOME-SCALE-METABOLIC-MODEL), a genome-scale metabolic model of Hyphomicrobium nitrativorans. It holds 4 reactions and 4 genes.

1. ATP phosphohydrolase (protein-secreting), EC 7.1.2.2, 3.6.3.14
   H2O + ATP => H+ + ADP + Phosphate  (cytosol)
   Genes: NC_022997_1_518634_520154 or NC_022997_1_2006866_2005238 or NC_022997_1_491681_490935 or NC_022997_1_75925_74909

2. UDP-N-acetyl-D-glucosamine 2-epimerase, EC 5.1.3.14
   H2O + UDP-N-acetylglucosamine => UDP + N-Acetyl-D-mannosamine  (cytosol)

3. UDP-N-acetyl-D-glucosamine 2-epimerase, EC 5.1.3.14
   UDP-N-acetylglucosamine <=> UDP-N-acetyl-D-mannosamine  (cytosol)

4. N-acetyl-D-mannosamine N-acetylmannosaminohydrolase, EC 5.1.3.14
   H2O + UDP-N-acetyl-D-mannosamine => UDP + N-Acetyl-D-mannosamine  (cytosol)